struthionis_gcf (tomstoten/bionetwork_project): Reactions with no subsystem
Organism: an organism or community that the file does not name
122 reactions.

1. DNA replication
   dATP + TTP + 0.5 dGTP + 0.5 dCTP + 4 ATP + H2O → DNA replication + 4 ADP + 4 Phosphate + PPi  (cytosol)

2. Biomass Reaction
   0.4 Protein biosynthesis + 0.15 RNA transcription + 0.05 DNA replication + 0.05 Lipid + 0.2 Cofactor Pool + 20 H2O + 20 ATP → Biomass + 20 ADP + 20 Phosphate  (cytosol)

3. Sodium Pump, EC 3.6.3.9, 7.2.2.l
   H2O [extracellular] + 2 K+ [extracellular] + 3 Na+ [extracellular] + ATP [cytosol] ⇌ 2 K+ [cytosol] + 3 Na+ [cytosol] + ADP [cytosol] + Phosphate [cytosol] + H+ [cytosol]

4. cytochrome P450 lanosterol 14-alpha-demethylase (NAD)
   3 O2 + Lanosterol + 3 NADH + 2 H+ ⇌ Formate + 4,4-dimethylcholesta-8,14,24-trienol + 4 H2O + 3 NAD  (cytosol)

5. Cytochrome P450 51
   NADPH + O2 + Lanosterol ⇌ NADP + 4,4-dimethylcholesta-8,14,24-trienol  (cytosol)

6. UDP-glucosyltransferase (monoglucosyl)
   UDP-glucose + 1,2-Diacyl-sn-glycerol ⇌ UDP + m12dg_BS + H+  (cytosol)

7. UDP-glucosyltransferase (diglucosyl)
   UDP-glucose + m12dg_BS ⇌ UDP + H+ + d12dg_BS  (cytosol)

8. UDP-glucosyltransferase (triglucosyl)
   d12dg_BS + UDP-glucose ⇌ t12dg_BS + UDP + H+  (cytosol)

9. UGT2_BS
   3 UDP-glucose + 0.01 1,2-Diacyl-sn-glycerol ⇌ 0.01 t12dg_BS + 3 UDP + 3 H+  (cytosol)

10. 4-Aminobenzoate Hydroxylase, EC 1.14.13.27
   ABEE + NADH-P-OR-NOP + O2 + 2 H+ ⇌ CO2 + p-Aminophenol + NAD(P)+ + H2O  (cytosol)

11. Nitric Oxide,Nad(P)H:Oxygen Oxidoreductase, EC 1.14.12.17
   2 NO + 2 O2 + NADH-P-OR-NOP ⇌ 2 Nitrate + H+ + NAD(P)+  (cytosol)

12. Nitrite:Nitrite Oxidoreductase, EC 1.7.6.1
   3 Nitrite ⇌ H2O + H+ + Nitrate + 2 NO  (cytosol)

13. Nitric-oxide:(acceptor) oxidoreductase, EC 1.7.2.1
   A + 2 H2O + 2 NO ⇌ AH2 + 2 Nitrite  (cytosol)

14. RXN-1161, EC 1.7.7.-
   Nitrite + 6 Reduced-ferredoxins ⇌ 6 Oxidized-ferredoxins + H2O + NH3  (cytosol)

15. SULFITE-REDUCTASE-(FERREDOXIN)-RXN
   H2S + 6 Oxidized-ferredoxins ⇌ Sulfite + 6 Reduced-ferredoxins  (cytosol)

16. rxn41598_c, EC 1.18.6.2
   40 H2O + 40 ATP + N2 + 12 Reduced-ferredoxins ⇌ 40 ADP + 40 Phosphate + 2 NH3 + 26 H+ + 3 H2 + 12 Oxidized-ferredoxins  (cytosol)

17. hydrogen:NAD+, ferredoxin oxidoreductase, EC 1.12.1.4
   2 Oxidizedferredoxin + 2 H2 + NAD ⇌ 2 Reducedferredoxin + NADH + 3 H+  (cytosol)

18. Ferredoxin Nadp Oxidoreductase
   5 NADP + 5 H+ + 3 Reducedferredoxin ⇌ 5 NADPH + 3 Oxidizedferredoxin  (cytosol)

19. L Glutamate Ferredoxin Oxidoreductase Transaminating
   10 2-Oxoglutarate + 10 L-Glutamine + 20 H+ + 7 Reducedferredoxin ⇌ 20 L-Glutamate + 7 Oxidizedferredoxin  (cytosol)

20. Glutamyl-tRNA synthetase, mitochondrial
   L-Glutamate + ATP ⇌ L-Glutamyl-tRNA-Glu + PPi + AMP  (cytosol)

21. rxn05787
   Protein ⇌ L-Glutamyl-tRNA-Glu  (cytosol)

22. Protein biosynthesis
   0.5 L-Phenylalanine + 0.5 L-Alanine + 0.25 L-Arginine + 0.5 L-Asparagine + 0.5 L-Aspartate + 0.05 L-Cysteine + 0.25 L-Glutamine + 0.5 L-Glutamate + 0.5 Glycine + 0.05 L-Histidine + 0.5 L-Isoleucine + 0.5 L-Leucine + 0.5 L-Lysine + 0.25 L-Methionine + 0.25 L-Proline + 0.5 L-Serine + 0.5 L-Threonine + 0.05 L-Tryptophan + 0.25 L-Tyrosine + 0.5 L-Valine + H2O + 20 ATP → Protein biosynthesis + 20 ADP + 20 Phosphate  (cytosol)

23. Protein synthesis (B. subtilis)
   0.4928 L-Glutamate + 0.7723 Glycine + 0.5051 L-Alanine + 0.6114 L-Lysine + 0.2801 L-Aspartate + 0.3653 L-Arginine + 0.4928 L-Glutamine + 0.4091 L-Serine + 0.2145 L-Methionine + 0.1028 L-Tryptophan + 0.3329 L-Phenylalanine + 0.2097 L-Tyrosine + 0.1073 L-Cysteine + 0.6555 L-Leucine + 0.1546 L-Histidine + 0.3041 L-Proline + 0.2801 L-Asparagine + 0.5807 L-Valine + 0.3526 L-Threonine + 0.5107 L-Isoleucine ⇌ Protein  (cytosol)

24. Ubiquitin Thiolesterase Otubain-Like Protein, EC 3.4.-.-
   N6,N6,N6-Trimethyl-L-lysine + Protein ⇌ Protein N6,N6,N6-trimethyl-L-lysine + H2O  (cytosol)

25. Hydrogen:quinone oxidoreductase, EC 1.12.5.1
   mql7 + H2 ⇌ Menaquinol  (cytosol)

26. nitric oxide, NADPH2:oxygen oxidoreductase, EC 1.14.12.17
   NADPH + 2 O2 + 2 NO → NADP + H+ + 2 Nitrate  (cytosol)

27. rxn40643_c, EC 1.14.14.47
   4 O2 + 2 L-Arginine + 4 H+ + 3 Reduced-flavodoxins ⇌ 4 H2O + 2 Citrulline + 2 NO + 3 Oxidized-flavodoxins  (cytosol)

28. argininosuccinate synthase, EC 6.3.4.5
   ATP + L-Aspartate + Citrulline ⇌ PPi + AMP + 2 H+ + N(omega)-(L-Arginino)succinate  (cytosol)

29. argininosuccinate lyase, EC 4.3.2.1
   N(omega)-(L-Arginino)succinate ⇌ L-Arginine + Fumarate  (cytosol)

30. protoporphyrinogen oxidase (anaerobic), EC 1.3.3.4
   3 Fumarate + ProtoporphyrinogenIX ⇌ 3 Succinate + Protoporphyrin  (cytosol)

31. protoporphyrinogen oxidase anaerobic
   ProtoporphyrinogenIX ⇌ 6 H+ + Protoporphyrin  (cytosol)

32. Protoporphyrinogen oxidase, EC 1.3.3.4
   3 O2 + 6 H+ + ProtoporphyrinogenIX ⇌ 6 H2O + Protoporphyrin  (cytosol)

33. diacylglycerol kinase (n-C14:0), EC 2.7.1.107
   1,2-Diacyl-sn-glycerol ditetradecanoyl + ATP ⇌ 1,2-ditetradecanoyl-sn-glycerol 3-phosphate + ADP  (cytosol)

34. Phospholipase A2 (phosphatidate, n-C14:0) (periplasm), EC 3.1.1.4
   H2O + 1,2-ditetradecanoyl-sn-glycerol 3-phosphate ⇌ 2 H+ + Myristic acid + 1-tetradecanoyl-sn-glycerol 3-phosphate  (cytosol)

35. Episterol Ester Hydrolase, Yeast-Specific (Extracellular)
   0.01 episterol ester, yeast-specific + H2O ⇌ 0.015 Myristic acid + 0.655 hexadecenoate + H+ + 0.02 Palmitate + 0.03 ocdca + 0.01 Episterol + 0.01 hexacosanoate + 0.27 octadecenoate  (cytosol)

36. rxn11305
   8 NAD + 8 CoA + 8 FAD + Palmitate + ATP → 8 NADH + AMP + 8 Acetyl-CoA + 8 FADH2 + PPi + 8 H+  (cytosol)

37. Fatty acid oxidation (double bonds on odd num. carbon), peroxisomal
   8 H2O + 8 NAD + 6 O2 + 8 CoA + Octadecynoyl-CoA ⇌ 8 NADH + 9 Acetyl-CoA + 6 H2O2 + 9 H+  (cytosol)

38. b-ketoacyl synthetase (n-C18:1)
   15 NADPH + Acetyl-CoA + 22 H+ + 8 Malonyl-CoA ⇌ 7 H2O + 15 NADP + 9 CoA + 8 CO2 + octadecenoate  (cytosol)

39. (18:1) Desaturase, EC 1.14.99.-
   NADH + O2 + H+ + ocdca ⇌ octadecenoate + 2 H2O + NAD  (cytosol)

40. Fatty acid oxidation (double bond on odd num. carbon), peroxisomal
   7 H2O + 7 NAD + 6 O2 + 7 CoA + Hexadecenoyl-CoA ⇌ 7 NADH + 8 Acetyl-CoA + 6 H2O2 + 8 H+  (cytosol)

41. Cofactor Pool
   0.005 PAN + 0.005 Folate + 0.005 Co2+ + 0.005 Cl- + 0.005 BIOT + 0.005 Pyridoxol + 0.005 Nicotinamide + 0.005 ABEE + 0.005 Riboflavin + 0.005 Thiamin + 0.005 Mn2+ + 0.005 Mg + 0.005 Na+ + 0.005 Ca2+ + 0.005 Fe2+ + 0.005 K+ + 0.005 Acetyl-CoA + 0.0005 CoA + 0.0005 FAD + 0.005 NAD + 0.005 NADH + 0.005 NADP + 0.005 NADPH + 0.005 ATP + 0.005 ADP + 0.5 Phosphate + 0.005 PPi + 0.005 GTP + 0.005 GDP → Cofactor Pool  (cytosol)

42. Fatty acid oxidation (double bond on odd num. carbon), peroxisomal
   8 H2O + 8 NAD + 7 O2 + 8 CoA + Octadecenoyl-CoA ⇌ 8 NADH + 9 Acetyl-CoA + 7 H2O2 + 9 H+  (cytosol)

43. Lysophospholipase L1 (2-acylglycerophosphoglycerol, n-C18:0) (periplasm), EC 3.1.1.5
   1-Acyl-sn-glycero-3-phosphoglycerol octadecanoyl + H2O ⇌ ocdca + Glycerophosphoglycerol + H+  (cytosol)

44. Phospholipase A2 (phosphatidylglycerol, n-C18:0) (periplasm), EC 3.1.1.4
   H2O + Phosphatidylglycerol dioctadecanoyl ⇌ H+ + ocdca + 1-Acyl-sn-glycero-3-phosphoglycerol octadecanoyl  (cytosol)

45. Lysophospholipase L1 (2-acylglycerophosphotidate, n-C14:0) (periplasm), EC 3.1.1.5
   H2O + 1-tetradecanoyl-sn-glycerol 3-phosphate ⇌ H+ + Glycerol-3-phosphate + Myristic acid  (cytosol)

46. glycerol 3-phosphate acyltransferase (glycerol 3-phosphate), yeast-specific
   Glycerol-3-phosphate + 0.27 Palmitoyl-CoA + 0.05 strcoa + 0.06 Lauroyl-CoA + 0.1 Myristoyl-CoA + 0.02 Decanoyl-CoA + 0.17 Hexadecenoyl-CoA + 0.09 Octadecynoyl-CoA + 0.24 Octadecenoyl-CoA ⇌ 0.01 1-Acyl-sn-glycerol 3-phosphate + CoA  (cytosol)

47. acyl-ACP:sn-glycerol-3-phosphate 1-O-acyltransferase, EC 2.3.1.15
   Acyl-[acyl-carrier protein] + Glycerol-3-phosphate ⇌ ACP + 1-Acyl-sn-glycerol 3-phosphate  (cytosol)

48. acyl-ACP:1-acyl-sn-glycerol-3-phosphate 2-O-acyltransferase, EC 2.3.1.51
   1-Acyl-sn-glycerol 3-phosphate + Acyl-[acyl-carrier protein] ⇌ 1,2-diacyl-sn-glycerol 3-phosphate + ACP  (cytosol)

49. PHCYT_BS, EC 2.7.7.41
   0.01 1,2-diacyl-sn-glycerol 3-phosphate + CTP + H+ ⇌ 0.01 CDP-diacylglycerol + PPi  (cytosol)

50. phosphatidylinositol synthase, yeast-specific
   L-Inositol + 0.01 CDP-diacylglycerol ⇌ CMP + 0.01 1-Phosphatidyl-myo-inositol  (cytosol)

51. phospholipase C
   1-Phosphatidyl-myo-inositol + H2O ⇌ Inositol 1-phosphate + H+ + 1,2-Diacyl-sn-glycerol dihexadecanoyl  (cytosol)

52. palmitoyl-UDP-glucosyltransferase (monoglucosyl)
   1,2-Diacyl-sn-glycerol dihexadecanoyl + UDP-glucose ⇌ Monoglucosyl-1,2 dipalmitoylglycerol + UDP  (cytosol)

53. palmitoyl-UDP-glucosyltransferase (diglucosyl)
   UDP-glucose + Monoglucosyl-1,2 dipalmitoylglycerol ⇌ Diglucosyl-1,2 dipalmitoylglycerol + UDP  (cytosol)

54. Lipid composition
   0.005 Phosphatidylglycerophosphate dihexadecanoyl + 0.005 Phosphatidylglycerol dioctadecanoyl + 0.005 Phosphatidylglycerophosphate ditetradecanoyl + 0.005 Diglucosyl-1,2 dipalmitoylglycerol + 0.005 Diglucosyl-1,2 dimyristoylglycerol + 0.005 Monoglucosyl-1,2 dipalmitoylglycerol + 0.005 Monoglucosyl-1,2 dimyristoylglycerol → Lipid  (cytosol)

55. diacylglycerol kinase (n-C16:0), EC 2.7.1.107
   ATP + 1,2-Diacyl-sn-glycerol dihexadecanoyl ⇌ ADP + 1,2-dihexadecanoyl-sn-glycerol 3-phosphate  (cytosol)

56. palmitoyl-1-acylglycerol-3-phosphate O-acyltransferase, EC 2.3.1.51
   1-hexadecanoyl-sn-glycerol 3-phosphate + Palmitoyl-CoA ⇌ 1,2-dihexadecanoyl-sn-glycerol 3-phosphate + CoA  (cytosol)

57. CDP diacylglycerol inositon 3-phosphatidyltransferase
   CDP-1,2-dihexadecanoylglycerol + L-Inositol ⇌ CMP + H+ + 1-Phosphatidyl-myo-inositol  (cytosol)

58. rxn43204_c
   L-Threonine + ATP + ACP ⇌ PPi + AMP  (cytosol)

59. acyl carrier protein phosphodiesterase
   H2O + ACP ⇌ Phosphopantetheine  (cytosol)

60. ATP:pantothenate 4'-phosphotransferase, EC 2.7.1.33
   ADP + Phosphopantetheine → ATP + PAN  (cytosol)

61. myristoyl-glycerol-3-phosphate O-acyltransferase, EC 2.3.1.15
   Glycerol-3-phosphate + Myristoyl-CoA ⇌ 1-tetradecanoyl-sn-glycerol 3-phosphate + CoA  (cytosol)

62. Glycerol-3-Phosphate: Acyl-Coa Acyltransferase (16:0), EC 2.3.1.15
   H+ + Glycerol-3-phosphate + Palmitoyl-CoA ⇌ CoA + 1-hexadecanoyl-sn-glycerol 3-phosphate  (cytosol)

63. Phosphatidylglycerol synthase (n-C14:0), EC 2.7.8.5
   CDP-1,2-ditetradecanoylglycerol + Glycerol-3-phosphate ⇌ Phosphatidylglycerophosphate ditetradecanoyl + CMP  (cytosol)

64. sn-glycerol-3-phosphate:NADP+ 1-oxidoreductase, EC 1.1.1.177
   NADP + Glycerol-3-phosphate ⇌ Glyceraldehyde3-phosphate + NADPH + H+  (cytosol)

65. Phosphatidylglycerol synthase (n-C16:0), EC 2.7.8.5
   Glycerol-3-phosphate + CDP-1,2-dihexadecanoylglycerol ⇌ CMP + Phosphatidylglycerophosphate dihexadecanoyl  (cytosol)

66. fatty acid synthase (n-C16:1)
   3 NADPH + O2 + 4 H+ + Malonyl-CoA + Myristic acid ⇌ 3 H2O + 3 NADP + CoA + CO2 + hexadecenoate  (cytosol)

67. CDP-Diacylglycerol pyrophostatase (n-C14:0), EC 3.6.1.26
   CDP-1,2-ditetradecanoylglycerol + H2O ⇌ CMP + H+ + 1,2-ditetradecanoyl-sn-glycerol 3-phosphate  (cytosol)

68. rxn47591_c
   NAD ⇌ N1-(beta-D-ribosyl)adenosine 5'(P1),5''(P2)-cyclic diphosphate + Nicotinamide  (cytosol)

69. rxn47816_c
   H2O + N1-(beta-D-ribosyl)adenosine 5'(P1),5''(P2)-cyclic diphosphate ⇌ Phosphoribosyl-AMP + 3 H+  (cytosol)

70. Ferrocytochrome C Oxygen Oxidoreductase
   4 Cytochrome c2+ + 3 O2 + 12 H+ ⇌ 4 Cytochrome c3+ + 6 H2O  (cytosol)

71. myristoyl-UDP-glucosyltransferase (monoglucosyl)
   UDP-glucose + 1,2-Diacyl-sn-glycerol ditetradecanoyl ⇌ Monoglucosyl-1,2 dimyristoylglycerol + UDP  (cytosol)

72. myristoyl-UDP-glucosyltransferase (diglucosyl)
   UDP-glucose + Monoglucosyl-1,2 dimyristoylglycerol ⇌ Diglucosyl-1,2 dimyristoylglycerol + UDP  (cytosol)

73. Minor Teichoic Acid Synthesis (N=30)
   30 UDP-N-acetyl-D-galactosamine + 30 H2O + 30 UDP-glucose ⇌ tcam + 30 UMP + 30 UDP + 60 H+  (cytosol)

74. TECA4S
   H2O + 30 UDP-glucose + 30 UDP-N-acetyl-D-galactosamine ⇌ 30 UDP + 30 H+ + 30 UMP + tcam  (cytosol)

75. rxn12071
   Cadaverine ⇌ Lupanine  (cytosol)

76. stearoyl-1-acylglycerol-3-phosphate O-acyltransferase, EC 2.3.1.51
   1-octadecanoyl-sn-glycerol 3-phosphate + H+ + strcoa ⇌ 1,2-dioctadecanoyl-sn-glycerol 3-phosphate + CoA  (cytosol)

77. cardiolipin hydrolase (periplasm, n-C18:0)
   cardiolipin tetraoctadecanoyl + H2O ⇌ 1,2-dioctadecanoyl-sn-glycerol 3-phosphate + Phosphatidylglycerol dioctadecanoyl  (cytosol)

78. cardiolipin synthase (periplasmic, n-C18:0)
   2 Phosphatidylglycerol dioctadecanoyl ⇌ cardiolipin tetraoctadecanoyl + Glycerol  (cytosol)

79. RNA transcription
   0.5 CTP + 0.5 UTP + 2 ATP + 0.5 GTP + H2O → RNA transcription + 2 ADP + 2 Phosphate + PPi  (cytosol)

80. Quinone Reductase, EC 1.6.5.2, 1.6.5.3
   Menaquinone 7 + NADH + H+ ⇌ mql7 + NAD  (cytosol)

81. acyl-CoA:malonyl-CoA C-acyltransferase (decarboxylating, oxoacyl-, EC 2.3.1.161
   Dihydromonacolin L → S-Adenosyl-L-methionine + 11 NADPH + Acetyl-CoA + 10 H+ + 8 Malonyl-CoA  (cytosol)

82. biotin-synthase--ala-L-producing
   L-Cysteine + 2 S-Adenosyl-L-methionine + Dethiobiotin → BIOT + 2 Deoxyadenosine + L-Alanine + 2 L-Methionine  (cytosol)

83. Ornithine Ketoacid Aminotransferase, EC 2.6.1.13
   Pyruvate + Ornithine ⇌ L-Alanine + L-Glutamate5-semialdehyde  (cytosol)

84. aminopeptidase (met-ala)
   L-met-L-ala + H2O ⇌ L-Alanine + L-Methionine  (cytosol)

85. Aminotransferase
   3MOP + L-Methionine ⇌ L-Isoleucine + 4-methylthio 2-oxobutyrate  (cytosol)

86. Valine:(S)-3-methyl-2-oxopentanoate aminotransferase, EC 2.6.1.32
   L-Valine + 3MOP ⇌ 3-Methyl-2-oxobutanoate + L-Isoleucine  (cytosol)

87. Aminotransferase
   L-Tryptophan + 4-methylthio 2-oxobutyrate → L-Methionine + p-hydroxyphenylpyruvate  (cytosol)

88. 2-keto-4-methylthiobutyrate transamination
   L-Aspartate + 4-methylthio 2-oxobutyrate ⇌ Oxaloacetate + L-Methionine  (cytosol)

89. Ornithine Ketoacid Aminotransferase, EC 2.6.1.13
   Ornithine + p-hydroxyphenylpyruvate ⇌ L-Tyrosine + L-Glutamate5-semialdehyde  (cytosol)

90. rxn45871_c
   L-Glutamate5-semialdehyde + ADP + Phosphate → ATP + NADPH + L-Glutamate + H+  (cytosol)

91. Glycine/Sarcosine/Dimethylglycine N-Methyltransferase, EC 2.1.1.162
   3 S-Adenosyl-L-methionine + Glycine ⇌ 3 S-Adenosyl-homocysteine + 3 H+ + BET  (cytosol)

92. fatty-acyl-CoA synthase (n-C12:0CoA)
   2 NADPH + 3 H+ + Malonyl-CoA + Decanoyl-CoA → H2O + 2 NADP + CoA + CO2 + Lauroyl-CoA  (cytosol)

93. fatty-acyl-CoA synthase (n-C14:0CoA)
   2 NADPH + 3 H+ + Malonyl-CoA + Lauroyl-CoA → H2O + 2 NADP + CoA + CO2 + Myristoyl-CoA  (cytosol)

94. rxn04343
   7 Malonyl-CoA + Isobutyryl-CoA + 5 Methylmalonyl-CoA ⇌ 13 CoA + 12 CO2 + 6,8a-Seco-6,8a-deoxy-5-oxoavermectin ''2b'' aglycone  (cytosol)

95. rxn42761_c
   2 H2O + dCTP → dCMP + 2 Phosphate + 3 H+  (cytosol)

96. DNA biosynthesis
   32.3 dAMP + 17.7 dGMP + 337.2 ATP + 17.7 dCMP + 32.3 dTMP ⇌ 100 DNA + 337.2 ADP + 337.2 Phosphate  (cytosol)

97. DNA synthesis
   0.884 dATP + 0.6692 dGTP + 0.6684 dCTP + 0.8807 TTP ⇌ DNA + 3.1023 PPi  (cytosol)

98. rxn44853_c
   2 H2O + TTP → dTMP + 2 Phosphate + 3 H+  (cytosol)

99. Biotin synthase
   H2S + H2O + ATP + 2 NAD + Dethiobiotin → 2 NADH + PPi + AMP + 3 H+ + BIOT  (cytosol)

100. rxn00349
   L-Aspartate ⇌ alpha-Amino acid  (cytosol)

101. rxn04467
   Glycine ⇌ H+ + alpha-Amino acid  (cytosol)

102. Succinate--CoA Ligase (GDP Forming), EC 6.2.1.4
   Succinyl-CoA + GDP → CoA + Succinate + GTP  (cytosol)

103. RXN-2946
   L-Aspartate + Indoleacetate ⇌ H2O + (2S)-2-[2-(1H-indol-3-yl)acetamido]butanedioate  (cytosol)

104. Imidazoleglycerol-phosphate dehydratase
   episterol ester, yeast-specific ⇌ imidazole acetol-phosphate + H2O  (cytosol)

105. rxn41180_c, EC 2.7.4.M1
   GDP → GTP + dGMP  (cytosol)

106. adenylate kinase (d form)
   H+ + dATP + dAMP ⇌ 2 dADP  (cytosol)

107. thiamin diphosphatase, extracellular
   TPP + 2 H2O → Thiamin + 2 Phosphate + 2 H+  (cytosol)

108. JM_Cre_739
   ⇌ ADP + GTP  (cytosol)

109. flavin:NAD+ oxidoreductase, EC 1.5.1.36
   Red-NADPH-Hemoprotein-Reductases + NAD ⇌ Flavin + NADH + 2 H+  (cytosol)

110. R02818
   L-Cysteine → L-Serine  (cytosol)

111. rxn41564_c
   Phosphate + Phosphoenolpyruvate + H+ ⇌ PPi + Pyruvate  (cytosol)

112. Urea Amidohydrolase
   2 H2O + 2 Urea → 2 CO2 + 3 NH3  (cytosol)

113. Hydrogen selenide:NADP+ oxidoreductase, EC 1.8.1.2
   Selenide + 3 H2O + 4 NADP ⇌ Selenite + 4 NADPH + 3 H+  (cytosol)

114. Hydrogen selenide:NADP+ oxidoreductase, EC 1.8.1.2
   3 H2O + 3 NADPH + Selenide ⇌ 3 NADP + 10 H+ + Selenite  (cytosol)

115. rxn07060, EC 3.2.1.110
   H2O → L-Serine  (cytosol)

116. aminopeptidase (gly-asn)
   gly-L-asn + H2O ⇌ Glycine + L-Asparagine  (cytosol)

117. rxn11546
   Glycine ⇌ CO2 + 4 H+ + HCN  (cytosol)

118. rxn45360_c
   Dichloroacetate + H2O ⇌ Glyoxalate + 2 H+ + 2 Cl-  (cytosol)

119. rxn47850_c
   Oxidized glutathione + H+ + Cl- + Quinol ⇌ 2 GSH  (cytosol)

120. Maltodextrin glucosidase (dextrin)
   Dextrin + 5 H2O ⇌ 6 D-Glucose  (cytosol)

121. citrate:N6-acetyl-N6-hydroxy-L-lysine ligase (ADP-forming), EC 6.3.2.27
   Citrate + 2 N6-Acetyl-N6-hydroxylysine + 2 H2O + 4 ATP → Aerobactin + 4 ADP + 4 Phosphate + 4 H+  (cytosol)

122. citrate:N6-acetyl-N6-hydroxy-L-lysine ligase (ADP-forming), EC 6.3.2.27
   Aerobactin + 4 ADP → 2 H2O + 4 ATP + Citrate + 2 N6-Acetyl-N6-hydroxylysine  (cytosol)